Urea cycle in Bacillus pumilus TUAT1
Subsystem of AGORA2 Bacillus pumilus TUAT1, a genome-scale metabolic model of Bacillus pumilus TUAT1, version 2.01. It holds 7 reactions and 8 genes.

reaction | equation | compartment | EC | gene rule | PMID
ACGS: N-acetylglutamate synthase | Acetyl-CoA + L-glutamate => N-acetyl-L-glutamate(2-) + CoA + H+ | cytosol | 2.3.1.1 | Bacillus_pumilus_TUAT1__.RAST.CDS.247 or Bacillus_pumilus_TUAT1__.RAST.CDS.2401 or Bacillus_pumilus_TUAT1__.RAST.CDS.1090 | -
ACODAr: Acetylornithine deacetylase, reversible | N(2)-acetyl-L-ornithine + H2O <=> Acetate + Ornithine | cytosol | 3.5.1.14, 3.5.1.16 | Bacillus_pumilus_TUAT1__.RAST.CDS.657 | -
OCBT: ornithine carbamoyltransferase | Carbamoyl phosphate + Ornithine <=> L-citrulline + H+ + phosphate | cytosol | 2.1.3.3 | Bacillus_pumilus_TUAT1__.RAST.CDS.1095 | -
AGPR: N-acetyl-g-glutamyl-phosphate reductase | 2-acetamido-5-oxopentanoate + NADP+ + phosphate <=> N-acetyl-L-gamma-glutamyl phosphate(3-) + H+ + NADPH | cytosol | 1.2.1.38 | Bacillus_pumilus_TUAT1__.RAST.CDS.1089 | -
ARGN: Arginase | L-arginine + H2O => Ornithine + Urea | cytosol | 3.5.3.1 | Bacillus_pumilus_TUAT1__.RAST.CDS.179 | -
G5SADs: L-Glutamate 5-Semialdehyde Dehydratase (Spontaneous) | L-Glutamate 5-semialdehyde => 1-Pyrroline-5-carboxylate + H2O + H+ | cytosol | - | - | -
SPMS: Spermidine Synthase | S-Adenosylmethioninamine + Putrescine => 5-Methylthioadenosine + H+ + Spermidine | cytosol | 2.5.1.16 | Bacillus_pumilus_TUAT1__.RAST.CDS.3525 | -

Genes: Bacillus_pumilus_TUAT1__.RAST.CDS.247, Bacillus_pumilus_TUAT1__.RAST.CDS.2401, Bacillus_pumilus_TUAT1__.RAST.CDS.1090, Bacillus_pumilus_TUAT1__.RAST.CDS.657, Bacillus_pumilus_TUAT1__.RAST.CDS.1089, Bacillus_pumilus_TUAT1__.RAST.CDS.179, Bacillus_pumilus_TUAT1__.RAST.CDS.1095, Bacillus_pumilus_TUAT1__.RAST.CDS.3525